# Phospholipid Biosynthesis CL(15:0cycw5/19:0cycw7/18:1(9Z)/18:1(9Z)) (SMP0121523, PW122831)

Organism: Pseudomonas aeruginosa
Category: Metabolic

## Description
Phospholipids are membrane components in E. coli. The major phospholipids of E. coli are phosphatidylethanolamine, phosphatidylglycerol, and cardiolipin. All phospholipids contain sn-glycerol-3-phosphate esterified with fatty acids at the sn-1 and sn-2 positions. The reaction starts from a glycerone phosphate (dihydroxyacetone phosphate) produced in glycolysis. The glycerone phosphate is transformed into an sn-glycerol 3-phosphate (glycerol 3 phosphate) by NADPH-driven glycerol-3-phosphate dehydrogenase. sn-Glycerol 3-phosphate is transformed to a 1-acyl-sn-glycerol 3-phosphate (lysophosphatidic acid). This can be achieved by an sn-glycerol-3-phosphate acyltransferase that interacts either with a long-chain acyl-CoA or with an acyl-[acp]. The 1-acyl-sn-glycerol 3-phosphate is transformed into a 1,2-diacyl-sn-glycerol 3-phosphate (phosphatidic acid) through a 1-acylglycerol-3-phosphate O-acyltransferase. This compound is then converted into a CPD-diacylglycerol through a CTP phosphatidate cytididyltransferase. CPD-diacylglycerol can be transformed either into an L-1-phosphatidylserine or an L-1-phosphatidylglycerol-phosphate through a phosphatidylserine synthase or a phosphatidylglycerophosphate synthase, respectively. The L-1-phosphatidylserine transforms into L-1-phosphatidylethanolamine through a phosphatidylserine decarboxylase. On the other hand, L-1-phosphatidylglycerol-phosphate gets transformed into an L-1-phosphatidyl-glycerol through a phosphatidylglycerophosphatase. These 2 products combine to produce a cardiolipin and an ethanolamine. The L-1 phosphatidyl-glycerol can also interact with cardiolipin synthase resulting in a glycerol and a cardiolipin.

## Proteins
Cardiolipin synthase A (clsA, B7V5T6); acyl-[acp]; Phosphatidylserine decarboxylase proenzyme (psd, A6VD70); Glycerol-3-phosphate acyltransferase (plsB, B7V2U0)

## Metabolites
11,12-Methyleneoctadecanoyl-CoA; 9,10-Methylenetetradecanoyl-CoA; CDP-DG(15:0cycw5/19:0cycw7); CDP-DG(18:1(9Z)/18:1(9Z)); CL(15:0cycw5/19:0cycw7/18:1(9Z)/18:1(9Z)); Carbon dioxide; Coenzyme A; Cytidine monophosphate; Cytidine triphosphate; Dihydroxyacetone phosphate; Ethanolamine; Glycerol; Glycerol 3-phosphate; Hydrogen Ion; L-Serine; LPA(15:0cycw5/0:0); NADP; NADPH; PA(15:0cycw5/19:0cycw7); PE(15:0cycw5/19:0cycw7); PG(15:0cycw5/19:0cycw7); PG(18:1(9Z)/18:1(9Z)); PGP(18:1(9Z)/18:1(9Z)); PS(15:0cycw5/19:0cycw7); Phosphate; Pyrophosphate; Water; a holo-[acyl-carrier protein]

## Reactions and transport
1. Dihydroxyacetone phosphate + Hydrogen Ion + NADPH => NADP + Glycerol 3-phosphate; enzyme: glycerol-3-phosphate dehydrogenase (aerobic); EC 1.1.1.94
2. Glycerol 3-phosphate + 9,10-Methylenetetradecanoyl-CoA => Coenzyme A + LPA(15:0cycw5/0:0); enzyme: Glycerol-3-phosphate acyltransferase (plsB)
3. LPA(15:0cycw5/0:0) + 11,12-Methyleneoctadecanoyl-CoA => Coenzyme A + PA(15:0cycw5/19:0cycw7)
4. Cytidine triphosphate + Hydrogen Ion + PA(15:0cycw5/19:0cycw7) => CDP-DG(15:0cycw5/19:0cycw7) + Pyrophosphate
5. CDP-DG(15:0cycw5/19:0cycw7) + L-Serine => Cytidine monophosphate + Hydrogen Ion + PS(15:0cycw5/19:0cycw7)
6. Hydrogen Ion + PS(15:0cycw5/19:0cycw7) => PE(15:0cycw5/19:0cycw7) + Carbon dioxide; enzyme: Phosphatidylserine decarboxylase proenzyme (psd)
7. LPA(15:0cycw5/0:0) + acyl-[acp] => a holo-[acyl-carrier protein] + PA(15:0cycw5/19:0cycw7); EC 2.3.1.51
8. acyl-[acp] + Glycerol 3-phosphate => a holo-[acyl-carrier protein] + LPA(15:0cycw5/0:0); enzyme: Glycerol-3-phosphate acyltransferase (plsB); EC 2.3.1.15
9. CDP-DG(18:1(9Z)/18:1(9Z)) + Glycerol 3-phosphate => Cytidine monophosphate + Hydrogen Ion + PGP(18:1(9Z)/18:1(9Z)); EC 2.7.8.5
10. Water + PGP(18:1(9Z)/18:1(9Z)) => PG(18:1(9Z)/18:1(9Z)) + Phosphate; enzyme: phosphatidylglycerophosphatase
11. PG(18:1(9Z)/18:1(9Z)) + PG(15:0cycw5/19:0cycw7) => Glycerol + CL(15:0cycw5/19:0cycw7/18:1(9Z)/18:1(9Z)); enzyme: cardiolipin synthase (clsA); EC 2.7.8.-
12. PG(18:1(9Z)/18:1(9Z)) + PE(15:0cycw5/19:0cycw7) => Ethanolamine + CL(15:0cycw5/19:0cycw7/18:1(9Z)/18:1(9Z))

## Linked pathways
Glycolysis and Pyruvate Dehydrogenase (SMP0000807) via Dihydroxyacetone phosphate